A KEGG organism pathway
Organism: Meiothermus taiwanensis (Prokaryotes > Bacteria > Deinococcota > Meiothermus)
Derived from the reference map by orthology, which does not show that the pathway is active here.

## Reaction sequence 1
1. Sulfate => Adenylyl sulfate. ATP + Sulfate <=> Diphosphate + Adenylyl sulfate (R00529, EC 2.7.7.4). Catalysed by sulfate adenylyltransferase: Mtai_v1c21800.
2. Adenylyl sulfate => 3'-Phosphoadenylyl sulfate. ATP + Adenylyl sulfate <=> ADP + 3'-Phosphoadenylyl sulfate (R00509, EC 2.7.1.25). Catalysed by adenylylsulfate kinase: Mtai_v1c21780.
3. 3'-Phosphoadenylyl sulfate => Sulfite. Thioredoxin + 3'-Phosphoadenylyl sulfate <=> Thioredoxin disulfide + Sulfite + Adenosine 3',5'-bisphosphate (R02021, EC 1.8.4.8). Catalysed by phosphoadenosine phosphosulfate reductase: Mtai_v1c21790.
4. Sulfite => Hydrogen sulfide. Hydrogen sulfide + 6 Oxidized ferredoxin + 3 H2O <=> Sulfite + 6 Reduced ferredoxin + 6 H+ (R00859, EC 1.8.7.1). Catalysed by sulfite reductase (ferredoxin): Mtai_v1c21840.

## Further reactions
* Thiosulfate => Sulfate. Thiosulfate + 5 H2O + 8 Ferricytochrome c <=> 2 Sulfate + 8 Ferrocytochrome c + 10 H+ (R10151). Catalysed by L-cysteine S-thiosulfotransferase: Mtai_v1c02300, Mtai_v1c02340; L-cysteine S-thiosulfotransferase: Mtai_v1c02310, Mtai_v1c02330; S-sulfosulfanyl-L-cysteine sulfohydrolase: Mtai_v1c02320; sulfane dehydrogenase subunit SoxC: Mtai_v1c02260; sulfur-oxidizing protein SoxY: Mtai_v1c02360; sulfur-oxidizing protein SoxZ: Mtai_v1c02350; S-disulfanyl-L-cysteine oxidoreductase SoxD: Mtai_v1c02250.
* Hydrogen sulfide => L-Cysteine. O-Acetyl-L-serine + Hydrogen sulfide <=> L-Cysteine + Acetate (R00897, EC 2.5.1.47). Catalysed by cysteine synthase: Mtai_v1c13050.

## Other genes on the map
* Mtai_v1c04390: TQO small subunit DoxD [K16937; EC 1.8.5.2]

This pathway is Sulfur cycle - Meiothermus taiwanensis.
KEGG pathway mtai01320
Class: Pathway map

## Modules complete in this genome
* Cysteine biosynthesis, serine => cysteine (M00021)
* Assimilatory sulfate reduction, sulfate => H2S (M00176)
* Sulfur oxidation, SOX system, thiosulfate => sulfate (M00595)
